One subsystem of Lactobacillus rossiae DSM 15814 (Tjmoutinho/Lactobacillus), a genome-scale metabolic model of Furfurilactobacillus rossiae DSM 15814: 5 reactions and 3 genes.
The model file names no subsystems; reactions are grouped by the subsystem or pathway that their identifiers have in BiGG, VMH, KEGG or MetaCyc, so a group may be only a fragment of its pathway.

1. rxn07875, EC 1.2.1.-, 1.2.1.86
   H2O + NAD + Geranial ⇌ NADH + 2 H+ + Geranic acid  (cytosol)
   Genes: 1114972_._6_._peg_._2733

2. 3-hydroxy-3-(4-methylpent-3-en-1-yl)glutaryl-CoA acetate-lyase (7-methyl-3-oxooct-6-enoyl-CoA-forming), EC 4.1.3.26, 4.1.3.4
   3-Hydroxy-3-(4-methylpent-3-en-1-yl)glutaryl-CoA ⇌ Acetate + 7-Methyl-3-oxo-6-octenoyl-CoA  (cytosol)
   Genes: 1114972_._6_._peg_._1939

3. rxn07876, EC 1.2.1.-
   H2O + NAD + (R)-(+)-Citronellal ⇌ NADH + 2 H+ + Citronellate  (cytosol)
   Genes: 1114972_._6_._peg_._2733

4. rxn07885, EC 1.2.1.-
   H2O + NAD + (S)-(-)-Citronellal ⇌ NADH + 2 H+ + Citronellate  (cytosol)
   Genes: 1114972_._6_._peg_._2733

5. 3-hydroxy-5-methylhex-4-enoyl-CoA:NAD+ oxidoreductase, EC 1.1.1.35
   NAD + 3-Hydroxy-5-methylhex-4-enoyl-CoA ⇌ NADH + H+ + 5-Methyl-3-oxo-4-hexenoyl-CoA  (cytosol)
   Genes: 1114972_._6_._peg_._1732

Genes: 1114972_._6_._peg_._2733, 1114972_._6_._peg_._1939, 1114972_._6_._peg_._1732

Subsystem: Geraniol degradation